Organism: Homo sapiens
Category: Metabolic

Summary:
A triglyceride (TG, triacylglycerol, TAG, or triacylglyceride) is an ester derived from glycerol and three fatty acids. Triglycerides are the main constituents of body fat in humans and other animals, as well as vegetable fat. They are also present in the blood to enable the bidirectional transference of adipose fat and blood glucose from the liver, and are a major component of human skin oils. (Wikipedia) De novo biosynthesis of triglycerides is also known as the phosphatidic acid pathway, and it is mainly associated with the liver and adipose tissue. All membrane-localized enzymes are coloured dark green in the image. First, dihydroxyacetone phosphate (or glycerone phosphate) from glycolysis is used by the cytosolic enzyme glycerol-3-phosphate dehydrogenase [NAD(+)] to synthesize sn-glycerol 3-phosphate. Second, the mitochondrial outer membrane enzyme glycerol-3-phosphate acyltransferase esterifies an acyl-group to the sn-1 position of sn-glycerol 3-phosphate to form 1-acyl-sn-glycerol 3-phosphate (lysophosphatidic acid or LPA). The next three steps are localized to the endoplasmic reticulum membrane. The enzyme 1-acyl-sn-glycerol-3-phosphate acyltransferase converts LPA into phosphatidic acid (1,2-diacyl-sn-glycerol 3-phosphate) by esterifying an acyl-group to the sn-2 position of the glycerol backbone. Next, magnesium-dependent phosphatidate phosphatase catalyzes the conversion of phosphatidic acid into diacylglycerol. Last, the enzyme diacylglycerol O-acyltransferase synthesizes triacylglycerol from diacylglycerol and a fatty acyl-CoA.

Reactions and transport:
1. NADH + Dihydroxyacetone phosphate + Hydrogen Ion => NAD + Glycerol 3-phosphate; catalyst: Glycerol-3-phosphate dehydrogenase [NAD(+)], cytoplasmic (GPD1)
2. Docosanoyl-CoA + Glycerol 3-phosphate => Coenzyme A + LPA(22:0/0:0); catalyst: Glycerol-3-phosphate acyltransferase 1, mitochondrial (GPAM)
3. Isohexadecanoyl-CoA + LPA(22:0/0:0) => Coenzyme A + PA(22:0/i-16:0); catalyst: 1-acyl-sn-glycerol-3-phosphate acyltransferase alpha (AGPAT1)
4. Water + PA(22:0/i-16:0) => DG(22:0/i-16:0/0:0) + Phosphate; catalyst: Phosphatidate phosphatase LPIN1 (LPIN1)
5. Anteisoheptadecanoyl-CoA + DG(22:0/i-16:0/0:0) => Coenzyme A + TG(22:0/i-16:0/a-17:0); catalyst: Diacylglycerol O-acyltransferase 1 (DGAT1)

Linked pathways:
Glycolysis via Dihydroxyacetone phosphate

Proteins:
Glycerol-3-phosphate acyltransferase 1, mitochondrial (GPAM, Q9HCL2); Glycerol-3-phosphate dehydrogenase [NAD(+)], cytoplasmic (GPD1, P21695); 1-acyl-sn-glycerol-3-phosphate acyltransferase alpha (AGPAT1, Q99943); Diacylglycerol O-acyltransferase 1 (DGAT1, O75907); Phosphatidate phosphatase LPIN1 (LPIN1, Q14693)

Metabolites:
Anteisoheptadecanoyl-CoA; Coenzyme A; DG(22:0/i-16:0/0:0); Dihydroxyacetone phosphate; Docosanoyl-CoA; Glycerol 3-phosphate; Hydrogen Ion; Isohexadecanoyl-CoA; LPA(22:0/0:0); NAD; NADH; PA(22:0/i-16:0); Phosphate; TG(22:0/i-16:0/a-17:0); Water

References:
PMID 18238778, PMID 21873652, PMID 16214399, PMID 8944226, PMID 24549054, PMID 7772607, PMID 14702039, PMID 17974005

Pathway: De Novo Triacylglycerol Biosynthesis TG(22:0/i-16:0/a-17:0) (SMP0036609, PW037511)